Bdivergens1802A (maureencarey/paradigm), a genome-scale metabolic model of an organism or community that the file does not name: subsystems with one or two reactions
The model file names no subsystems; reactions are grouped by the subsystem or pathway that their identifiers have in BiGG, VMH, KEGG or MetaCyc, so a group may be only a fragment of its pathway.

Valine, leucine, and isoleucine metabolism
- 4-Methyl-2-oxopentanoate + L-Glutamate -> 2-Oxoglutarate + L-Leucine in the cytoplasm. Leucine transaminase (irreversible) (EC 2.6.1.67, 2.6.1.42, 2.6.1.6), encoded by Bdiv_016290-t42_1-p1.
- 3-Methyl-2-oxobutanoate + H+ + Lipoamide -> S-(2-Methylpropanoyl)-dihydrolipoamide + CO2 in the cytoplasm. 3-Methyl-2-oxobutanoate:lipoamide oxidoreductase(decarboxylating and acceptor-2-methylpropanoylating) (EC 1.2.4.4), encoded by Bdiv_020830c-t42_1-p1.

Biomass and maintenance functions
- ATP + H2O -> ADP + H+ + Phosphate in the cytoplasm. Nucleoside-triphosphatase (ATP) (EC 3.6.3.3, 3.6.3.38, 3.6.3.28, 3.6.3.21, 3.6.3.32, 3.6.3.34, 3.6.3.31, 3.6.3.20, 3.6.3.47, 3.6.3.41, 3.6.4.3, 3.6.4.7, 3.6.3.51, 3.6.4.1, 3.6.4.11, 3.6.3.6, 3.6.3.26, 3.6.3.7, 3.6.3.4, 3.6.3.49, 3.6.4.6, 3.6.4.9, 3.6.3.11, 3.6.1.3, 3.6.3.22, 3.6.3.5, 3.6.3.29, 3.6.3.18, 3.6.3.42, 3.6.3.17, 3.6.3.44, 3.6.3.19, 3.6.3.2, 3.6.3.25, 3.6.3.14, 3.6.4.8, 3.6.3.43, 3.6.3.30, 3.6.3.23, 3.6.3.8, 3.6.3.37, 3.6.3.15, 3.6.3.48, 3.6.3.36, 3.6.3.12, 3.6.4.4, 3.6.3.27, 3.6.3.24, 3.6.3.52, 3.6.3.1, 3.6.4.5, 3.6.3.54, 3.6.3.39, 3.6.1.8, 3.6.4.13, 3.6.3.10, 3.6.3.16, 3.6.1.15, 3.6.1.5, 3.6.4.2, 3.6.3.33, 3.6.3.50, 3.6.3.35, 3.6.4.12, 3.6.3.9, 3.6.3.40, 3.6.4.10, 3.6.3.53, 3.6.3.46), encoded by Bdiv_029570-t42_1-p1 or Bdiv_021010-t42_1-p1 or Bdiv_033720-t42_1-p1 or Bdiv_017350-t42_1-p1.
- ATP + H2O -> ADP + H+ + Phosphate in the cytoplasm. ATP maintenance requirement (EC 3.6.3.3, 3.6.3.38, 3.6.3.28, 3.6.3.21, 3.6.3.32, 3.6.3.34, 3.6.3.31, 3.6.3.20, 3.6.3.47, 3.6.3.41, 3.6.4.3, 3.6.4.7, 3.6.3.51, 3.6.4.1, 3.6.4.11, 3.6.3.6, 3.6.3.26, 3.6.3.7, 3.6.3.4, 3.6.3.49, 3.6.4.6, 3.6.4.9, 3.6.3.11, 3.6.1.3, 3.6.3.22, 3.6.3.5, 3.6.3.29, 3.6.3.18, 3.6.3.42, 3.6.3.17, 3.6.3.44, 3.6.3.19, 3.6.3.2, 3.6.3.25, 3.6.3.14, 3.6.4.8, 3.6.3.43, 3.6.3.30, 3.6.3.23, 3.6.3.8, 3.6.3.37, 3.6.3.15, 3.6.3.48, 3.6.3.36, 3.6.3.12, 3.6.4.4, 3.6.3.27, 3.6.3.24, 3.6.3.52, 3.6.3.1, 3.6.4.5, 3.6.3.54, 3.6.3.39, 3.6.1.8, 3.6.4.13, 3.6.3.10, 3.6.3.16, 3.6.1.15, 3.6.1.5, 3.6.4.2, 3.6.3.33, 3.6.3.50, 3.6.3.35, 3.6.4.12, 3.6.3.9, 3.6.3.40, 3.6.4.10, 3.6.3.53, 3.6.3.46), encoded by Bdiv_001910 or Bdiv_001920 or Bdiv_029570 or Bdiv_033490c or Bdiv_037130 or Bdiv_040140c.

Aminosugars metabolism
- Acetyl-CoA + D-Glucosamine 6-phosphate -> N-Acetyl-D-glucosamine 6-phosphate + Coenzyme A + H+ in the cytoplasm. N acetylglucosamine 6 phosphate synthase (EC 2.3.1.4), encoded by Bdiv_025420c.
- N-Acetyl-D-glucosamine 6-phosphate -> N-Acetyl-D-glucosamine 1-phosphate in the cytoplasm. Phosphoacetylglucosamine mutase (EC 5.4.2.3), encoded by Bdiv_012750-t42_1-p1.

Histidine metabolism
- S-Adenosyl-L-methionine + L-Histidine -> N pai Methyl L histidine + S-Adenosyl-L-homocysteine + H+ in the cytoplasm. HnRNP arginine N methyltransferase (EC 2.1.1.-), encoded by Bdiv_016770-t42_1-p1.
- ATP + Alpha-D-Ribose 5-phosphate -> AMP + H+ + 5-Phospho-alpha-D-ribose 1-diphosphate in the cytoplasm. Phosphoribosylpyrophosphate synthetase (EC 2.7.6.1), encoded by Bdiv_020710c-t42_1-p1.

Teichoic acid biosynthesis
- CTP + Glycerol 3-phosphate + H+ -> CDPglycerol + Diphosphate in the cytoplasm. Glycerol-3-phosphate cytidylyltransferase (EC 2.7.7.39), encoded by Bdiv_014190-t42_1-p1.
- All trans Hexaprenyl diphosphate + Isopentenyl diphosphate -> All-trans-Heptaprenyl diphosphate + Diphosphate in the cytoplasm. Trans-hexaprenyltranstransferase (EC 2.5.1.-), encoded by Bdiv_005900-t42_1-p1.

Ubiquinone Biosynthesis
- 2-Octaprenyl-6-methoxy-1,4-benzoquinone + S-Adenosyl-L-methionine -> 2-Octaprenyl-3-methyl-6-methoxy-1,4-benzoquinone + S-Adenosyl-L-homocysteine + H+ in the cytoplasm. URFGTT (EC 2.1.1.201, 2.1.1.163), encoded by Bdiv_032420-t42_1-p1.

Gluconeogenesis
- H+ + Lipoamide + Pyruvate -> S-Acetyldihydrolipoamide + CO2 in the cytoplasm. Pyruvate dehydrogenase (lipoamide) (EC 1.2.4.1), encoded by (Bdiv_020830c-t42_1-p1 and Bdiv_033400-t42_1-p1) or Bdiv_020830c-t42_1-p1 or Bdiv_033400-t42_1-p1.
- S-Acetyldihydrolipoamide + Coenzyme A -> Acetyl-CoA + Dihydrolipoamide in the cytoplasm. Pyruvate dehydrogenase (dihydrolipoamide) reversible (EC 2.3.1.168, 2.3.1.12), encoded by Bdiv_031210-t42_1-p1.

Redox Metabolism
- Reduced adrenal ferredoxin + 2 Nicotinamide adenine dinucleotide phosphate -> Oxidized adrenal ferredoxin + 2 Nicotinamide adenine dinucleotide phosphate - reduced in the cytoplasm. FRDO2r (EC 1.18.1.6), encoded by Bdiv_008290c-t42_1-p1.
- Reduced adrenal ferredoxin + 2 Nicotinamide adenine dinucleotide -> Oxidized adrenal ferredoxin + 2 Nicotinamide adenine dinucleotide - reduced in the cytoplasm. FRDO3r, encoded by Bdiv_008290c-t42_1-p1.

Lipid & Cell Wall Metabolism
- 3-hydroxy-geranyl diphsophate + Isopentenyl diphosphate -> 3-hydroxy-farnesyl diphosphate + Diphosphate in the cytoplasm. GRTT2, encoded by Bdiv_019050-t42_1-p1.
- 3-hydroxy-farnesyl diphosphate + Isopentenyl diphosphate -> 3-hydroxy-geranylgeranyl diphosphate + Diphosphate in the cytoplasm. FRTT2, encoded by Bdiv_019050-t42_1-p1.

Cofactor recycling
- Ferricytochrome b5 -> Ferrocytochrome b5 in the cytoplasm. Ferrocytochrome b5 recycle, cytosol, encoded by Bdiv_020470c-t42_1-p1.

Amino acid metabolism: Proline and Arginine metabolism
- 2-Oxoglutarate + O2 + L-Proline -> Trans 4 Hydroxy L proline + CO2 + Succinate in the cytoplasm. Prolyl 4-hydroxylase (EC 1.14.11.2), encoded by Bdiv_019020c-t42_1-p1.

Pantothenate and CoA biosynthesis
- ATP + N-Pantothenoylcysteine -> N-((R)-4-Phosphopantothenoyl)-L-cysteine + ADP + H+ in the cytoplasm. ATP:pantothenoyl-L-cysteine 4'-phosphotransferase (EC 2.7.1.33), encoded by Bdiv_031160-t42_1-p1 or Bdiv_021040c or Bdiv_021050c.
- ATP + Pantetheine -> ADP + H+ + Pantetheine 4'-phosphate in the cytoplasm. ATP:pantetheine 4'-phosphotransferase (EC 2.7.1.34, 2.7.1.33), encoded by Bdiv_031160-t42_1-p1.

Fatty Acid Degradation
- ATP + Coenzyme A + Octadecanoate (n-C18:0) -> AMP + Diphosphate + Stearyl CoA n C180CoA in the cytoplasm. Fatty acid  CoA ligase  octadecanoate (EC 6.2.1.3), encoded by Bdiv_013440-t42_1-p1 or Bdiv_016930-t42_1-p1.
- ATP + Coenzyme A + Tetradecanoate (n-C14:0) -> AMP + Diphosphate + Tetradecanoyl-CoA (n-C14:0CoA) in the cytoplasm. Fatty acid  CoA ligase  tetradecanoate, encoded by Bdiv_013440-t42_1-p1 or Bdiv_016930-t42_1-p1 or Bdiv_036170c-t42_1-p1.

Membrane bioenergetics
- H+ + Menaquinone 7 + Nicotinamide adenine dinucleotide - reduced -> Menaquinol 7 + Nicotinamide adenine dinucleotide in the cytoplasm. NADH dehydrogenase  Menaquinone 7  no proton, encoded by Bdiv_020190c-t42_1-p1.
- Farnesyl diphosphate + H2O + Protoheme C34H30FeN4O4 -> H+ + Heme O C49H56FeN4O5 + Diphosphate in the cytoplasm. Heme O synthase (EC 2.5.1.-), encoded by Bdiv_010080c-t42_1-p1.

Benzoate degradation
- Coenzyme A + 3-Oxoadipyl-CoA -> Acetyl-CoA + Succinyl-CoA in the cytoplasm. 3-oxoadipyl-CoA thiolase (EC 2.3.1.16, 2.3.1.174), encoded by Bdiv_003460-t42_1-p1.

ROS Detoxification
- 2 H+ + 2 Superoxide anion -> Hydrogen peroxide + O2 in the cytoplasm. Superoxide dismutase (EC 1.15.1.1), encoded by Bdiv_007450c-t42_1-p1 or Bdiv_025260c-t42_1-p1.

Cofactor and Prosthetic Group Metabolism
- Hydrogen peroxide + Reduced thioredoxin -> 2 H2O + Oxidized thioredoxin in the cytoplasm. Hydrogen peroxide reductase (thioredoxin) (EC 1.11.1.16, 1.11.1.15), encoded by (Bdiv_002900c-t42_1-p1 and Bdiv_009640c-t42_1-p1) or Bdiv_021830-t42_1-p1.

Riboflavin metabolism
- 2 5 diamino 6 ribitylamino 4 3H pyrimidinone 5 phosphate + H2O + H+ -> 5-Amino-6-(5'-phosphoribitylamino)uracil + Ammonium in the cytoplasm. 2 5 diamino 6 ribitylamino 4 3H  pyrimidinone 5  phosphate deaminase, encoded by Bdiv_015670-t42_1-p1.

Other Amino Acid Metabolism
- Acetyl-CoA + Peptide -> Nalpha Acetylpeptide + Coenzyme A + H+ in the cytoplasm. Peptide alpha N acetyltransferase (EC 2.3.1.88), encoded by Bdiv_025490-t42_1-p1.
- Glycylpeptide + Tetradecanoyl-CoA (n-C14:0CoA) -> Coenzyme A + N Tetradecanoylglycylpeptide in the cytoplasm. Glycylpeptide N tetradecanoyltransferase (EC 2.3.1.97), encoded by Bdiv_016380c-t42_1-p1.

Methylglyoxal Metabolism
- H2O + (R)-S-Lactoylglutathione -> Reduced glutathione + H+ + D-Lactate in the cytoplasm. Hydroxyacylglutathione hydrolase (EC 3.1.2.6), encoded by Bdiv_028590-t42_1-p1.
- H+ + Methylglyoxal + Nicotinamide adenine dinucleotide phosphate - reduced -> Acetol cytosol + Nicotinamide adenine dinucleotide phosphate in the cytoplasm. Aldose reductase (methylglyoxal) (EC 1.1.1.-), encoded by Bdiv_012510-t42_1-p1.

Phospholipid Metabolism
- ATP + Myo-Inositol hexakisphosphate -> ADP + 5 Diphosphoinositol pentakisphosphate in the cytoplasm. 5 diphosphoinositol 1 2 3 4 6 pentakisphosphate synthase (EC 2.7.4.21), encoded by Bdiv_018270-t42_1-p1.
- ATP + 1D myo Inositol 1 3 4 5 6 pentakisphosphate -> ADP + Diphosphoinositol tetrakisphosphate in the cytoplasm. Diphosphoinositol 1 3 4 6 tetrakisphosphate synthase, encoded by Bdiv_018270-t42_1-p1.

Pyruvate Met
- Acetyl phosphate + H2O -> Acetate + H+ + Phosphate in the cytoplasm. Acylphosphatase (2) (EC 3.6.1.7), encoded by Bdiv_025110-t42_1-p1.

Butanoate metabolism
- (R)-3-Hydroxybutanoate + Nicotinamide adenine dinucleotide -> Acetoacetate + H+ + Nicotinamide adenine dinucleotide - reduced in the cytoplasm. 3-HYDROXYBUTYRATE-DEHYDROGENASE-RXN (EC 1.1.1.30), encoded by Bdiv_034510-t42_1-p1.
- CO2 + H2O -> H+ + Bicarbonate in the cytoplasm. HCO3 equilibration reaction (EC 4.2.1.1), encoded by Bdiv_006080 or Bdiv_036070c.

Phenylalanine metabolism
- Hydrogen + O2 + Phenylacetyl-CoA -> 1,2-Dihydroxy-1,2-dihydrophenylacetyl-CoA in the cytoplasm. Phenylacetyl-CoA oxygenase/reductase, encoded by Bdiv_002800c-t42_1-p1.

Carbohydrates and related molecules
- Formamide + H2O -> Formate + Ammonium in the cytoplasm. FORAMD (EC 3.5.1.49), encoded by Bdiv_031670c-t42_1-p1.
- L Glyceraldehyde + H+ + Nicotinamide adenine dinucleotide phosphate - reduced -> Glycerol + Nicotinamide adenine dinucleotide phosphate in the cytoplasm. Alcohol dehydrogenase  L glyceraldehyde to glycerol  NADP (EC 1.1.1.372), encoded by Bdiv_012510-t42_1-p1.

Nitrite metabolism
- Nitrate + Reduced thioredoxin -> H2O + Nitrite + Oxidized thioredoxin in the cytoplasm. NTRARz, encoded by Bdiv_002900c-t42_1-p1.

Transport of unknown mechanism
- Phosphate [cytoplasm] -> Phosphate [extracellular]. Inorganic phosphate exchange, diffusion, encoded by Bdiv_002320c-t42_1-p1.

Terpenoid backbone biosynthesis
- 2-C-methyl-D-erythritol 2,4-cyclodiphosphate + Nicotinamide adenine dinucleotide phosphate - reduced -> 1-hydroxy-2-methyl-2-(E)-butenyl 4-diphosphate + H2O + Nicotinamide adenine dinucleotide phosphate in the cytoplasm. 2C-methyl-D-erythritol 2,4 cyclodiphosphate dehydratase, encoded by Bdiv_004850-t42_1-p1.

Alanine, aspartate and glutamate metabolism
- Acetamide + H2O -> Acetate + H+ + Ammonium in the cytoplasm. Acetamidase (EC 3.5.1.4), encoded by Bdiv_031670c-t42_1-p1.

Pyruvate metabolism;Glyoxylate metabolism
- 2 Reduced ferredoxin -> 2 Oxidized ferredoxin + Hydrogen + 2 H+ in the cytoplasm. (FeFe)-hydrogenase, cytoplasm (EC 1.12.7.2, 1.12.99.-), encoded by Bdiv_001440c-t42_1-p1.

Sphingolipid metabolism
- Ceramide 2 Phytosphingosinen C240 + H+ + Nicotinamide adenine dinucleotide phosphate - reduced + O2 -> Ceramide 3 Phytosphingosinen C240OH + H2O + Nicotinamide adenine dinucleotide phosphate in the cytoplasm. Ceramide 3 synthase  24C, encoded by Bdiv_020470c-t42_1-p1.
- Ceramide 2 Phytosphingosinen C260 + H+ + Nicotinamide adenine dinucleotide phosphate - reduced + O2 -> Ceramide 3 Phytosphingosinen C260OH + H2O + Nicotinamide adenine dinucleotide phosphate in the cytoplasm. Ceramide 3 synthase  26C, encoded by Bdiv_020470c-t42_1-p1.

Nucleotide Metabolism
- ATP + Ammonium + UTP -> ADP + CTP + 2 H+ + Phosphate in the cytoplasm. CTP synthase  NH3 (EC 6.3.4.2), encoded by Bdiv_002550c-t42_1-p1.

Lipid Metabolism
- (S)-3-Methyl-2-oxopentanoate + H+ + Lipoamide -> S-(2-Methylbutanoyl)-dihydrolipoamide + CO2 in the cytoplasm. 3-Methyl-2-oxopentanoate:lipoamide oxidoreductase(decarboxylating and acceptor-2-methylpropanoylating) (EC 1.2.4.4), encoded by Bdiv_020830c-t42_1-p1.

Translation
- 2 H+ + Alpha-D-Ribose 5-phosphate + Uracil -> H2O + Pseudouridine 5 phosphate C9H11N2O9P in the cytoplasm. Pseudouridylate synthase, encoded by Bdiv_015670-t42_1-p1.

Central Metabolism
- Flavin adenine dinucleotide oxidized + Glycerol 3-phosphate -> Dihydroxyacetone phosphate + Flavin adenine dinucleotide reduced in the cytoplasm. Glycerol-3-phosphate dehydrogenase (FAD) (EC 1.1.5.3, 1.1.99.5), encoded by Bdiv_040430c-t42_1-p1.

Thiamin Biosynthesis
- L-Cysteine + 1-deoxy-D-xylulose + L-Tyrosine -> 4-Hydroxy-benzyl alcohol + 4-Methyl-5-(2-hydroxyethyl)-thiazole + CO2 + H2O + H+ + Ammonium + Pyruvate in the cytoplasm. THZSN, encoded by Bdiv_029360-t42_1-p1.

Aromatic Compound degradation
- 3-Oxopimeloyl-CoA + Coenzyme A -> Acetyl-CoA + Glutaryl-CoA mitochondria + 5 H+ in the cytoplasm. Oxopimelylcoa:glutarylcoa acyltransferase (EC 2.3.1.16), encoded by Bdiv_003460-t42_1-p1.

Biosynthesis of unsaturated fatty acids
- 2 Ferrocytochrome b5 + 2 H+ + O2 + Stearoyl-CoA (n-C18:0CoA) -> 2 Ferricytochrome b5 + 2 H2O + (9Z)-octadecenoyl-coa in the cytoplasm. Stearoyl-CoA delta9-desaturase (EC 1.14.19.1), encoded by Bdiv_020470c-t42_1-p1.

Cofactor biosynthesis: Riboflavin biosynthesis
- ATP + FMN + 2 H+ -> Flavin adenine dinucleotide oxidized + Diphosphate in the cytoplasm. ATP:FMN adenylyltransferase (EC 2.7.7.2), encoded by Bdiv_001730-t42_1-p1.

Alternate Carbon, Butanediol Metabolism
- R Acetoin + Coenzyme A + Nicotinamide adenine dinucleotide -> Acetaldehyde + Acetyl-CoA + H+ + Nicotinamide adenine dinucleotide - reduced in the cytoplasm. Acetoin dehydrogenase, encoded by Bdiv_016230c-t42_1-p1 or Bdiv_020830c-t42_1-p1.

Vitamins and Cofactor Biosynthesis
- Coenzyme A + H2O -> 2 H+ + Pantetheine 4'-phosphate + Adenosine 3',5'-bisphosphate in the cytoplasm. Acyl Carrier Protein Synthase (EC 3.6.1.-), encoded by Bdiv_001310 or Bdiv_001340c or Bdiv_011320 or Bdiv_018870 or Bdiv_022120 or Bdiv_034950 or Bdiv_040030.

Tetrahydrobiopterin
- 6-Pyruvoyl-5,6,7,8-tetrahydropterin + 2 H+ + 2 Nicotinamide adenine dinucleotide phosphate - reduced -> 2 Nicotinamide adenine dinucleotide phosphate + Tetrahydrobiopterin in the cytoplasm. Sepiapterin reductase (EC 1.1.1.153), encoded by Bdiv_003410c.

Peptidoglycan Metabolism
- Undecaprenyl-diphospho-N-acetylmuramoyl-L-alanyl-gamma-D-glutamyl-L-lysyl-D-alanyl-D-alanine + UDP-N-acetyl-D-glucosamine -> H+ + Undecaprenyl-diphospho-N-acetylmuramoyl-(N-acetylglucosamine)-L-alanyl-gamma-D-glutamyl-L-lysyl-D-alanyl-D-alanine + UDP in the cytoplasm. UDP-N-acetylglucosamine-N-acetylmuramyl-(pentapeptide)pyrophosphoryl-undecaprenol N-acetylglucosamine transferase (EC 2.4.1.227), encoded by Bdiv_003540c or Bdiv_003550c.

Urea cycle/amino group metabolism
- CO2 + H2O -> H+ + Bicarbonate in the extracellular. HCO3 equilibration reaction, extracellular (EC 4.2.1.1), encoded by Bdiv_006080 or Bdiv_036070c.

Coenzymes and prosthetic groups
- Fe2+ + Protoporphyrin -> H+ + Protoheme C34H30FeN4O4 in the cytoplasm. Heme B synthesis reaction (EC 4.99.1.1), encoded by Bdiv_007730c.

Aromatic Acid Breakdown
- H2O + Phenylacetyl-CoA -> Coenzyme A + Phenylacetic acid in the cytoplasm. Phenylacetyl CoA thioesterase (EC 3.1.2.-, 3.1.2.23, 3.1.2.20), encoded by Bdiv_013660.

Drug metabolism - cytochrome P450
- H2O + Lidocaine -> 2,6-Dimethylaniline + N,N-Diethylglycine + H+ in the extracellular. Lidocaine amidohydrolase (EC 3.1.1.1), encoded by Bdiv_017150c.
- Didemethylcitalopram + H2O + O2 -> Citalopram aldehyde + Hydrogen peroxide + Ammonium in the cytoplasm. Didemethylcitalopram:oxygen oxidoreductase (deaminating) (EC 1.4.3.4), encoded by Bdiv_023360c.

CoA Catabolism
- N-[(R)-pantothenoyl]-L-cysteinate + ATP -> N-((R)-4-Phosphopantothenoyl)-L-cysteine + ADP + H+ in the cytoplasm. ATP:pantothenate 4-phosphotransferase Pantothenate and CoA biosynthesis EC:2.7.1.33, encoded by Bdiv_021040c or Bdiv_021050c or Bdiv_031160.

NAD Metabolism
- H2O + Nicotinate D-ribonucleotide -> Nicotinate D-ribonucleoside + Phosphate in the cytoplasm. 5'-nucleotidase (EC 3.1.3.5, 3.1.3.-), encoded by Bdiv_021950.

Sulfite metabolism
- Hydrogen cyanide + Thiosulfate -> H+ + Sulfite + Thiocyanate in the cytoplasm. Cyanide sulfurtransferase (EC 2.8.1.1), encoded by Bdiv_022220c.

Citrate cycle (TCA cycle)
- Isocitrate + Nicotinamide adenine dinucleotide phosphate -> Oxalatosuccinate(3-) + H+ + Nicotinamide adenine dinucleotide phosphate - reduced in the cytoplasm. Isocitrate:NADP+ oxidoreductase (decarboxylating) Citrate cycle (TCA cycle) EC:1.1.1.42, encoded by Bdiv_034270c or Bdiv_038090.

Phosphoglycerolipid metabolism
- CTP + H+ + 1-(9Z)-octadecenoyl,2-hexadecanoyl-sn-glycerol 3-phosphate -> CDP-1-(11Z)-octadecenoyl,2-hexadecanoyl-sn-glycerol + Diphosphate in the cytoplasm. CDP-diacylglycerol synthase (18:1(9Z)/16:0), no gene assigned.

Secondary transporters
- Sodium [extracellular] + Phosphate [extracellular] -> Sodium [cytoplasm] + Phosphate [cytoplasm]. Major Facilitator(MFS) TCDB:2.A.1.14.6, no gene assigned.

Channel-type facilitator
- H+ [extracellular] + Potassium [cytoplasm] -> H+ [cytoplasm] + Potassium [extracellular]. Potassium transport out via proton antiport, no gene assigned.

FUM transport
- Fumarate [extracellular] + Succinate [cytoplasm] -> Fumarate [cytoplasm] + Succinate [extracellular]. Succinate:fumarate antiporter, no gene assigned.

Transport, thylakoid lumen
- ATP + H2O -> ADP + Chlorophyllide a + H+ + Phosphate in the cytoplasm. Chlorophyllide a transport via ABC system, thylakoid lumen, encoded by Bdiv_001450-t42_1-p1.
- ATP + H2O -> ADP + Chlorophyllide a + H+ + Phosphate in the cytoplasm. Chlorophyllide a transport via ABC system, thylakoid lumen, encoded by Bdiv_001450-t42_1-p1.

Transport, ABC system
- ATP [cytoplasm] + H2O [cytoplasm] + Pentanesulfonate [extracellular] -> ADP [cytoplasm] + H+ [cytoplasm] + Pentanesulfonate [cytoplasm] + Phosphate [cytoplasm]. Pentso3abcpp, encoded by Bdiv_020790-t42_1-p1.

Fatty acid elongation in mitochondria
- H+ + Nicotinamide adenine dinucleotide phosphate - reduced + Trans-Tetradec-2-enoyl-CoA -> Nicotinamide adenine dinucleotide phosphate + Tetradecanoyl-CoA (n-C14:0CoA) in the cytoplasm. Trans-2-enoyl-CoA reductase (NADPH) (C14:0) (EC 1.3.1.38, 1.3.1.8), encoded by Bdiv_039610c-t42_1-p1.
- H+ + Nicotinamide adenine dinucleotide phosphate - reduced + Trans-Oct-2-enoyl-CoA -> Nicotinamide adenine dinucleotide phosphate + Octanoyl-CoA (n-C8:0CoA) in the cytoplasm. Trans-2-enoyl-CoA reductase (NADPH) (C8:0) (EC 1.3.1.38, 1.3.1.8), encoded by Bdiv_039610c-t42_1-p1.

Carbon fixation
- Dihydroxyacetone phosphate + D-Erythrose 4-phosphate -> Sedoheptulose 1,7-bisphosphate in the cytoplasm. Sedoheptulose 1,7-bisphosphate D-glyceraldehyde-3-phosphate-lyase (EC 4.1.2.13), encoded by Bdiv_013230-t42_1-p1.
- H+ + Bicarbonate -> CO2 + H2O in the cytoplasm. Carbonate dehydratase (HCO3 equilibration reaction), irreversible, chloroplast (EC 4.2.1.1), encoded by Bdiv_006080 or Bdiv_036070c.

Starch metabolism
- ATP + D-Glucose 1-phosphate -> ADPglucose + Diphosphate in the cytoplasm. Glucose-1-phosphate adenylyltransferase (chloroplast) (EC 2.7.7.27), encoded by Bdiv_013910c or Bdiv_015300.

tRNA Metabolism
- ATP + L-Glutamate + TRNA(Gln) -> AMP + L-Glutamyl-tRNA(Gln) + Diphosphate in the cytoplasm. Glutamyl-tRNA synthetase (Gln) (EC 6.1.1.24), encoded by Bdiv_023400-t42_1-p1.

Phenylalanine, tyrosine and tryptophan biosynthesis
- L-Glutamate + Phenylpyruvate -> 2-Oxoglutarate + L-Phenylalanine in the cytoplasm. L-Phenylalanine:2-oxoglutarate aminotransferase, chloroplast (EC 2.6.1.9, 2.6.1.57, 2.6.1.5, 2.6.1.1), encoded by Bdiv_016290-t42_1-p1.

Inorganic Ion Transport and Metabolism
- ATP [cytoplasm] + H2O [cytoplasm] + Tungstate [extracellular] -> ADP [cytoplasm] + H+ [cytoplasm] + Phosphate [cytoplasm] + Tungstate [cytoplasm]. Tungstate transport via ABC system (periplasm) (EC 3.6.3.55), encoded by Bdiv_031990-t42_1-p1.
- ATP [cytoplasm] + Cu+ [cytoplasm] + H2O [cytoplasm] -> ADP [cytoplasm] + Cu+ [extracellular] + H+ [cytoplasm] + Phosphate [cytoplasm]. Copper (Cu +1) ABC transporter (periplasm) (EC 3.6.3.54), encoded by Bdiv_029850c-t42_1-p1.

Pyruvate metabolism;CO2 fixation
- Coenzyme A + 2 Oxidized ferredoxin + 3 H+ + Pyruvate -> Acetyl-CoA + CO2 + 2 Reduced ferredoxin in the cytoplasm. Pyruvate synthase (EC 1.2.7.1, 1.2.7.11), encoded by Bdiv_002800c-t42_1-p1.

C5-Branched dibasic acid metabolism
- ATP + Coenzyme A + Itaconate -> ADP + Itaconyl CoA + Phosphate in the cytoplasm. Itaconate  CoA ligase  ADP forming   mitochondrial (EC 6.2.1.5), encoded by Bdiv_023280-t42_1-p1.

Carotenoid biosynthesis
- Beta-Carotene + Reduced ferredoxin + O2 -> Echinenone + Oxidized ferredoxin + H2O + 2 H+ in the cytoplasm. Beta-carotene ketolase, encoded by Bdiv_002800c-t42_1-p1.

TCA cycle;CO2 fixation
- ATP + Coenzyme A + H+ + Succinate -> ADP + Phosphate + Succinyl-CoA in the cytoplasm. Succinyl-CoA ligase (ADP-forming) (EC 6.2.1.5), encoded by Bdiv_023280-t42_1-p1 and Bdiv_033740-t42_1-p1.

Glucan Metabolism
- Beta-1,3/1,4-glucan (Barley, n=6, Glc beta1->3,4 Glc) + 5 H2O -> 6 D-Glucose in the cytoplasm. Glucan hydrolysis by beta-1,4- and beta-1,3 glucosidase, no gene assigned.

Pyridoxine Metabolism
- 2 H2O + Ammonium + 0.5 O2 + Pyridoxal -> 2 Hydrogen peroxide + Pyridoxamine in the cytoplasm. Pyridoxal oxidase (EC 1.4.3.5), no gene assigned.

Phosphate and sulfur
- 3 H2O + Hydrogen sulfide + 3 Nicotinamide adenine dinucleotide phosphate -> 4 H+ + 3 Nicotinamide adenine dinucleotide phosphate - reduced + Sulfite in the cytoplasm. Sulfite reductase  NADPH2 (EC 1.8.1.2), no gene assigned.

Amino acid metabolism: Cysteine and Methionine metabolism
- 6 Reduced ferredoxin + 7 H+ + Sulfite -> 6 Oxidized ferredoxin + 3 H2O + Hydrogen sulfide in the cytoplasm. Ferredoxin-sulfite reductase, no gene assigned.

Vitamin B6 metabolism
- Pyridoxamine + Pyruvate -> L-Alanine + Pyridoxal in the cytoplasm. Pyridoxamine-pyruvic transaminase, no gene assigned.
- H2O + O2 + Pyridoxamine -> Hydrogen peroxide + Ammonium + Pyridoxal in the cytoplasm. Pyridoxamine:oxygen oxidoreductase (deaminating) (EC 1.4.3.5), no gene assigned.

Amino acid metabolism: Histidine metabolism
- 3 H2O + L-Histidine -> Formamide + L-Glutamate + Ammonium in the cytoplasm. Histidine degradation to glu l, no gene assigned.

Nucleotides and nucleic acids
- 2 H2O + O2 + Urate -> Allantoin + CO2 + Hydrogen peroxide in the cytoplasm. Uricase (EC 1.7.3.3), no gene assigned.

Transport, mitochondria
- -> DGDP + DGTP + H+ in the cytoplasm. Deoxynucleotide carrier (dgtp), mitochondrial, no gene assigned.